One subsystem of 570508.6 (emmamglass/PATHGENN), a genome-scale metabolic model of Helicobacter pylori P12: 6 reactions and 8 genes.
The model file names no subsystems; reactions are grouped by the subsystem or pathway that their identifiers have in BiGG, VMH, KEGG or MetaCyc, so a group may be only a fragment of its pathway.
The model names genes by KEGG entries, such as hpp:HPP12_0749. These are probably homologs, not this organism's own genes.

- UDP-N-acetylmuramoyl-L-alanyl-D-glutamyl-L-lysine + ATP + Ala-Ala ⇌ UDP-N-acetylmuramoyl-L-alanyl-D-glutamyl-L-lysyl-D-alanyl-D-alanine + ADP + Phosphate + H+ in the cytosol. Udp-N-Acetylmuramoyl-L-Alanyl-D-Glutamyl-L-Lysine:Alanyl-D-Alanine Ligase (Adp-Forming) (EC 6.3.2.10), encoded by hpp:HPP12_0749 or upv:EJN92_15375 or hmo:HM1_1592.
- Bactoprenyl diphosphate + H2O → Undecaprenylphosphate + Phosphate + 2 H+ in the cytosol. Undecaprenyl-diphosphate phosphohydrolase (EC 3.6.1.27), encoded by hcm:HCD_02085 or hpp:HPP12_0851.
- UDPMurAc(oyl-L-Ala-D-gamma-Glu-L-Lys-D-Ala-D-Ala) + Undecaprenylphosphate ⇌ MurAc(oyl-L-Ala-D-gamma-Glu-L-Lys-D-Ala-D-Ala)-diphospho- undecaprenol + UMP in the cytosol. Udpmurac(Oyl-L-Ala-D-Gamma-Glu-L-Lys-D-Ala-D-Ala):Undecaprenyl-Phosphate Phospho-N-Acetylmuramoyl-Pentapeptide-Transferase (EC 2.7.8.13), encoded by heb:U063_0801.
- Undecaprenylphosphate + UDP-N-acetylmuramoyl-L-alanyl-D-glutamyl-6-carboxy-L-lysyl-D-alanyl- D-alanine ⇌ UMP + Undecaprenyl-diphospho-N-acetylmuramoyl-L-alanyl-D-glutamyl-meso-2-6-diaminopimeloyl-D-alanyl-D-alanine in the cytosol. Udp-N-Acetylmuramoyl-L-Alanyl-Gamma-D-Glutamyl-Meso-2,6-Diaminopimeloyl-D-Alanyl-D-Alanine:Undecaprenyl-Phosphate Phospho-N-Acetylmuramoyl-Pentapeptide-Transferase (EC 2.7.8.13), encoded by heb:U063_0801.
- Undecaprenyl-diphospho-N-acetylmuramoyl-L-alanyl-D-glutamyl-meso-2-6-diaminopimeloyl-D-alanyl-D-alanine + UDP-N-acetylglucosamine ⇌ Undecaprenyl-diphospho-N-acetylmuramoyl--N-acetylglucosamine-L-ala-D-glu-meso-2-6-diaminopimeloyl-D-ala-D-ala + UDP in the cytosol. Udp-N-Acetyl-D-Glucosamine:Undecaprenyl-Diphospho-N-Acetylmuramoyl-L-Alanyl-Gamma-D-Glutamyl-Meso-2,6-Diaminopimeloyl-D-Alanyl-D-Alanine 4-Beta-N-Acetylglucosaminlytransferase (EC 2.4.1.227), encoded by lxy:O159_16300 or hpp:HPP12_1121.
- MurAc(oyl-L-Ala-D-gamma-Glu-L-Lys-D-Ala-D-Ala)-diphospho- undecaprenol + UDP-N-acetylglucosamine ⇌ Undecaprenyl-diphospho-N-acetylmuramoyl-(N-acetylglucosamine)-L-alanyl-gamma-D-glutamyl-L-lysyl-D-alanyl-D-alanine + UDP in the cytosol. Udp-N-Acetyl-D-Glucosamine:N-Acetyl-Alpha-D-Muramyl(Oyl-L-Ala-Gamma-D-Glu-L-Lys-D-Ala-D-Ala)-Diphosphoundecaprenol 4-Beta-N-Acetylglucosaminlytransferase (EC 2.4.1.227), encoded by lxy:O159_16300 or hpp:HPP12_1121.

Genes: lxy:O159_16300, hpp:HPP12_1121, hpp:HPP12_0749, upv:EJN92_15375, hmo:HM1_1592, hcm:HCD_02085, hpp:HPP12_0851, heb:U063_0801

Subsystem: Peptidoglycan biosynthesis